ATP-driven transport in an organism or community that the file does not name
Subsystem of P3_G6 (Mvgnu/glyclact), a genome-scale metabolic model of an organism or community that the file does not name. It holds 13 reactions and 10 genes.
The model file names no subsystems; reactions are grouped by the subsystem or pathway that their identifiers have in BiGG, VMH, KEGG or MetaCyc, so a group may be only a fragment of its pathway.

1. L-arginine transport via ABC system, EC 3.6.3.21
   L-Arginine [extracellular space] + ATP [cytosol] + H2O [cytosol] -> ADP [cytosol] + L-Arginine [cytosol] + H+ [cytosol] + Phosphate [cytosol]
   Genes: ACHFPADA_03594 or (ACHFPADA_01049 and ACHFPADA_02284) or (ACHFPADA_02283 and ACHFPADA_03594)

2. L-asparagine transport via ABC system
   L-Asparagine [extracellular space] + ATP [cytosol] + H2O [cytosol] -> ADP [cytosol] + L-Asparagine [cytosol] + H+ [cytosol] + Phosphate [cytosol]
   Genes: ACHFPADA_03594

3. Glycine transport via ABC system
   ATP [cytosol] + Glycine [extracellular space] + H2O [cytosol] -> ADP [cytosol] + Glycine [cytosol] + H+ [cytosol] + Phosphate [cytosol]
   Genes: ACHFPADA_03594

4. L-lysine transport via ABC system, EC 3.6.3.21
   ATP [cytosol] + H2O [cytosol] + L-Lysine [extracellular space] -> ADP [cytosol] + H+ [cytosol] + L-Lysine [cytosol] + Phosphate [cytosol]
   Genes: ACHFPADA_03594

5. NAabc
   ATP [cytosol] + H2O [cytosol] + Sodium [extracellular space] -> ADP [cytosol] + H+ [cytosol] + Sodium [cytosol] + Phosphate [cytosol]
   Genes: ACHFPADA_01003 or ACHFPADA_01785

6. NO3abc
   ATP [cytosol] + H2O [cytosol] + Nitrate [extracellular space] -> ADP [cytosol] + H+ [cytosol] + Nitrate [cytosol] + Phosphate [cytosol]
   Genes: ACHFPADA_00582

7. PHEabc
   ATP [cytosol] + H2O [cytosol] + L-Phenylalanine [extracellular space] -> ADP [cytosol] + H+ [cytosol] + L-Phenylalanine [cytosol] + Phosphate [cytosol]
   Genes: ACHFPADA_03594

8. Raffinose transport via ABC system (import)
   ATP [cytosol] + H2O [cytosol] + Raffinose [extracellular space] -> ADP [cytosol] + H+ [cytosol] + Phosphate [cytosol] + Raffinose [cytosol]
   Genes: ACHFPADA_00496 and ACHFPADA_00497

9. L-serine transport via ABC system
   ATP [cytosol] + H2O [cytosol] + L-Serine [extracellular space] -> ADP [cytosol] + H+ [cytosol] + Phosphate [cytosol] + L-Serine [cytosol]
   Genes: ACHFPADA_03594

10. TAGabc
   ATP [cytosol] + H2O [cytosol] + D-Tagaturonate [extracellular space] -> ADP [cytosol] + 2 H+ [cytosol] + Phosphate [cytosol] + D-Tagaturonate [cytosol]

11. L-threonine transport via ABC system
   ATP [cytosol] + H2O [cytosol] + L-Threonine [extracellular space] -> ADP [cytosol] + H+ [cytosol] + Phosphate [cytosol] + L-Threonine [cytosol]
   Genes: ACHFPADA_00682 or ACHFPADA_03594

12. TRPabc
   ATP [cytosol] + H2O [cytosol] + L-Tryptophan [extracellular space] -> ADP [cytosol] + H+ [cytosol] + Phosphate [cytosol] + L-Tryptophan [cytosol]
   Genes: ACHFPADA_03594

13. TYRabc
   ATP [cytosol] + H2O [cytosol] + L-Tyrosine [extracellular space] -> ADP [cytosol] + H+ [cytosol] + Phosphate [cytosol] + L-Tyrosine [cytosol]
   Genes: ACHFPADA_03594